One subsystem of Model Exported from COBRA Toolbox (turnbaughlab/2022_Elenta_metabolicReconstructions), a genome-scale metabolic model of an organism or community that the file does not name: 12 reactions and 24 genes.

1. 5aizc decarboxylase
   5-amino-1-(5-phospho-D-ribosyl)imidazole-4-carboxylate + H+ => 5-amino-1-(5-phospho-D-ribosyl)imidazole + CO2  (cytoplasm)
   Genes: (unknown gene and (Eggerthella_lenta_ATCC25559.CDS.2682_CDS or Eggerthella_lenta_ATCC25559.CDS.2682)) or Eggerthella_lenta_ATCC25559.CDS.2682_CDS or Eggerthella_lenta_ATCC25559.CDS.2682

2. 5-Hydroxyisourate amidohydrolase
   5-Hydroxyisourate + H2O <=> 5-Hydroxy-2-oxo-4-ureido-2,5-dihydro-1H-imidazole-5-carboxylate + H+  (cytoplasm)
   Genes: Eggerthella_lenta_ATCC25559.CDS.136 or Eggerthella_lenta_ATCC25559.CDS.136_CDS

3. adenosine hydrolase, EC 3.2.2.1, 3.2.2.7, 3.2.2.8
   Adenosine + H2O => Adenine + D-ribose  (cytoplasm)
   Genes: Eggerthella_lenta_ATCC25559.CDS.1654_CDS or Eggerthella_lenta_ATCC25559.CDS.1570 or Eggerthella_lenta_ATCC25559.CDS.1570_CDS or Eggerthella_lenta_ATCC25559.CDS.1654

4. Purine-Nucleoside Phosphorylase (Deoxyadenosine), EC 2.4.2.1
   2-deoxyadenosine + phosphate <=> 2-Deoxy-D-ribose 1-phosphate + Adenine  (cytoplasm)
   Genes: Eggerthella_lenta_ATCC25559.CDS.2424 or Eggerthella_lenta_ATCC25559.CDS.2424_CDS

5. Purine-Nucleoside Phosphorylase (Deoxyguanosine), EC 2.4.2.1, 2.4.2.4
   Deoxyguanosine + phosphate <=> 2-Deoxy-D-ribose 1-phosphate + Guanine  (cytoplasm)
   Genes: Eggerthella_lenta_ATCC25559.CDS.2424 or Eggerthella_lenta_ATCC25559.CDS.2424_CDS

6. Purine-Nucleoside Phosphorylase (Deoxyinosine), EC 2.4.2.1, 2.4.2.4
   Deoxyinosine + phosphate <=> 2-Deoxy-D-ribose 1-phosphate + Hypoxanthine  (cytoplasm)
   Genes: Eggerthella_lenta_ATCC25559.CDS.2424_CDS or Eggerthella_lenta_ATCC25559.CDS.2424

7. Purine-Nucleoside Phosphorylase (Inosine), EC 2.4.2.1, 2.4.2.15
   Inosine + phosphate <=> Hypoxanthine + alpha-D-Ribose 1-phosphate  (cytoplasm)
   Genes: Eggerthella_lenta_ATCC25559.CDS.2424 or Eggerthella_lenta_ATCC25559.CDS.2424_CDS

8. Purine-Nucleoside Phosphorylase (Guanosine), EC 2.4.2.1, 2.4.2.15
   Guanosine + phosphate <=> Guanine + alpha-D-Ribose 1-phosphate  (cytoplasm)
   Genes: Eggerthella_lenta_ATCC25559.CDS.2424_CDS or Eggerthella_lenta_ATCC25559.CDS.2424

9. 5-Nucleotidase (IMP), EC 3.1.3.5, 3.1.3.99
   H2O + IMP => Inosine + phosphate  (cytoplasm)
   Genes: Eggerthella_lenta_ATCC25559.CDS.1857_CDS or Eggerthella_lenta_ATCC25559.CDS.1857

10. 5-Ureido-4-imidazole carboxylate hydrolase
   5-Ureido-4-imidazole carboxylate + H2O + 2 H+ <=> 4-Amino-5-imidazolecarboxylic acid + CO2 + Ammonium  (cytoplasm)
   Genes: Eggerthella_lenta_ATCC25559.CDS.2560_CDS or Eggerthella_lenta_ATCC25559.CDS.3384_CDS or Eggerthella_lenta_ATCC25559.CDS.2560 or Eggerthella_lenta_ATCC25559.CDS.975_CDS or Eggerthella_lenta_ATCC25559.CDS.3115 or Eggerthella_lenta_ATCC25559.CDS.975 or Eggerthella_lenta_ATCC25559.CDS.3384 or Eggerthella_lenta_ATCC25559.CDS.3115_CDS

11. Ureidoglycine aminohydrolase
   H2O + Ureidoglycine <=> Ammonium + (-)-Ureidoglycolate  (cytoplasm)
   Genes: Eggerthella_lenta_ATCC25559.CDS.3384 or Eggerthella_lenta_ATCC25559.CDS.3115_CDS or Eggerthella_lenta_ATCC25559.CDS.975 or Eggerthella_lenta_ATCC25559.CDS.3115 or Eggerthella_lenta_ATCC25559.CDS.975_CDS or Eggerthella_lenta_ATCC25559.CDS.2560 or Eggerthella_lenta_ATCC25559.CDS.2560_CDS or Eggerthella_lenta_ATCC25559.CDS.3384_CDS

12. xanthine phosphoribosyltransferase, EC 2.4.2.22, 2.4.2.8
   5-Phospho-alpha-D-ribose 1-diphosphate + Xanthine => Diphosphate + Xanthosine 5-phosphate  (cytoplasm)
   Genes: Eggerthella_lenta_ATCC25559.CDS.2273 or Eggerthella_lenta_ATCC25559.CDS.2273_CDS or Eggerthella_lenta_ATCC25559.CDS.3286_CDS or Eggerthella_lenta_ATCC25559.CDS.3286

Genes: Eggerthella_lenta_ATCC25559.CDS.2682_CDS, Eggerthella_lenta_ATCC25559.CDS.2682, Eggerthella_lenta_ATCC25559.CDS.136, Eggerthella_lenta_ATCC25559.CDS.136_CDS, Eggerthella_lenta_ATCC25559.CDS.1654_CDS, Eggerthella_lenta_ATCC25559.CDS.1570, Eggerthella_lenta_ATCC25559.CDS.1570_CDS, Eggerthella_lenta_ATCC25559.CDS.1654, Eggerthella_lenta_ATCC25559.CDS.1857_CDS, Eggerthella_lenta_ATCC25559.CDS.1857, Eggerthella_lenta_ATCC25559.CDS.2424, Eggerthella_lenta_ATCC25559.CDS.2424_CDS, Eggerthella_lenta_ATCC25559.CDS.2560_CDS, Eggerthella_lenta_ATCC25559.CDS.3384_CDS, Eggerthella_lenta_ATCC25559.CDS.2560, Eggerthella_lenta_ATCC25559.CDS.975_CDS, Eggerthella_lenta_ATCC25559.CDS.3115, Eggerthella_lenta_ATCC25559.CDS.975, Eggerthella_lenta_ATCC25559.CDS.3384, Eggerthella_lenta_ATCC25559.CDS.3115_CDS, Eggerthella_lenta_ATCC25559.CDS.2273, Eggerthella_lenta_ATCC25559.CDS.2273_CDS, Eggerthella_lenta_ATCC25559.CDS.3286_CDS, Eggerthella_lenta_ATCC25559.CDS.3286

Subsystem: Purine catabolism